Pyrimidine metabolism in Prochlorococcus marinus subsp. pastoris str. CCMP1986
Subsystem of KBase model GCF_000011465.1, a genome-scale metabolic model of Prochlorococcus marinus subsp. pastoris str. CCMP1986. It holds 29 reactions and 21 genes.
The model file names no subsystems; reactions are grouped by the subsystem or pathway that their identifiers have in BiGG, VMH, KEGG or MetaCyc, so a group may be only a fragment of its pathway.

- ATP + CMP + H+ ⇌ ADP + CDP in the cytosol. ATP:CMP phosphotransferase (EC 2.7.4.14, 2.7.4.25), encoded by TX50_RS08510.
- ATP + CDP ⇌ ADP + CTP in the cytosol. ATP:CDP phosphotransferase (EC 2.7.4.6), encoded by TX50_RS00245.
- ATP + NH3 + UTP ⇌ ADP + Phosphate + CTP + 2 H+ in the cytosol. UTP:ammonia ligase(ADP-forming) (EC 6.3.4.2), encoded by TX50_RS09020.
- H2O + CTP + H+ → NH3 + UTP in the cytosol. CTP aminohydrolase (EC 3.5.4.13), encoded by TX50_RS01265.
- H2O + ATP + L-Glutamine + UTP → ADP + Phosphate + L-Glutamate + CTP + 2 H+ in the cytosol. UTP:L-glutamine amido-ligase (ADP-forming) (EC 6.3.4.2), encoded by TX50_RS09020.
- CTP + trdrd → H2O + dCTP + trdox in the cytosol. 2'-Deoxyuridine 5'-triphosphate:oxydized-thioredoxin 2'-oxidoreductase (EC 1.17.4.2), no gene assigned.
- ATP + dCDP ⇌ ADP + dCTP in the cytosol. ATP:dCDP phosphotransferase (EC 2.7.4.6), encoded by TX50_RS00245.
- H2O + H+ + dCTP → NH3 + dUTP in the cytosol. dCTP aminohydrolase (EC 3.5.4.13), encoded by TX50_RS01265.
- ATP + dUDP ⇌ ADP + dUTP in the cytosol. ATP:dUDP phosphotransferase (EC 2.7.4.6), encoded by TX50_RS00245.
- NADPH + H+ + trdox ⇌ NADP + trdrd in the cytosol. NADPH:oxidized-thioredoxin oxidoreductase (EC 1.6.4.5, 1.8.1.9), encoded by TX50_RS01090 and TX50_RS06195.
- ATP + UDP ⇌ ADP + UTP in the cytosol. ATP:UDP phosphotransferase (EC 2.7.4.6), encoded by TX50_RS00245.
- ATP + H+ + dCMP ⇌ ADP + dCDP in the cytosol. ATP:dCMP phosphotransferase (EC 2.7.4.14, 2.7.4.25), encoded by TX50_RS08510.
- H2O + H+ + Cytosine → NH3 + Uracil in the cytosol. Cytosine aminohydrolase (EC 3.5.4.1), encoded by TX50_RS06995.
- Uracil + ribose-5-phosphate → H2O + Pseudouridine 5'-phosphate in the cytosol. uracil hydro-lyase (adding D-ribose 5-phosphate;pseudouridine-5'-phosphate-forming) (EC 3.2.-.-, 4.2.1.70), encoded by (TX50_RS08220 and TX50_RS07225) or TX50_RS01000.
- Uracil + PRPP → PPi + H+ + UMP in the cytosol. UMP:diphosphate phospho-alpha-D-ribosyltransferase (EC 2.4.2.9), encoded by TX50_RS04145 and TX50_RS07720.
- ATP + H+ + UMP → ADP + UDP in the cytosol. ATP:UMP phosphotransferase (EC 2.7.4.14, 2.7.4.22, 2.7.4.4), no gene assigned.
- 2 H+ + Glucose-1-phosphate + UMP → H2O + UDP-glucose in the cytosol. UDP-glucose glucophosphohydrolase (EC 3.6.1.45, 3.6.1.8, 3.6.1.9), no gene assigned.
- PRPP + Orotate → PPi + H+ + Orotidylic acid in the cytosol. Orotidine-5'-phosphate:diphosphate phospho-alpha-D-ribosyl-transferase (EC 2.4.2.10), encoded by TX50_RS01430.
- H+ + Orotidylic acid → CO2 + UMP in the cytosol. orotidine-5'-phosphate carboxy-lyase (UMP-forming) (EC 4.1.1.23), encoded by TX50_RS07130.
- H2O + S-Dihydroorotate ⇌ H+ + N-Carbamoyl-L-aspartate in the cytosol. (S)-Dihydroorotate amidohydrolase (EC 3.5.2.3), encoded by TX50_RS03035 and TX50_RS02760.
- ITP + Cytidine ⇌ CMP + H+ + IDP in the cytosol. ITP:cytidine 5'-phosphotransferase (EC 2.7.1.48), encoded by TX50_RS08510.
- H2O + H+ + 5-Methylcytosine → NH3 + Thymine in the cytosol. 5-Methylcytosine aminohydrolase (EC 3.5.4.1), encoded by TX50_RS06995.
- H2O + 2 ATP + L-Glutamine + H2CO3 → 2 ADP + Phosphate + L-Glutamate + 2 H+ + Carbamoylphosphate in the cytosol. hydrogen-carbonate:L-glutamine amido-ligase (ADP-forming, carbamate-phosphorylating) (EC 6.3.5.5), encoded by TX50_RS05060 and TX50_RS04420.
- L-Aspartate + Carbamoylphosphate → Phosphate + H+ + N-Carbamoyl-L-aspartate in the cytosol. Carbamoyl-phosphate:L-aspartate carbamoyltransferase (EC 2.1.3.2), encoded by TX50_RS01200.
- ADP + dUDP → ATP + H+ + dUMP in the cytosol. ATP:dUMP phosphotransferase (EC 2.7.4.4, 2.7.4.9), no gene assigned.
- H2O + dUMP → Phosphate + Deoxyuridine in the cytosol. 2'-Deoxyuridine 5'-monophosphate phosphohydrolase (EC 3.1.3.5), encoded by TX50_RS06830.
- 5-10-Methylenetetrahydrofolate + dUMP + FADH2 → FAD + H+ + Tetrahydrofolate + dTMP in the cytosol. 5,10-methylenetetrahydrofolate,NADPH:dUMP C-methyltransferase (EC 2.1.1.148), no gene assigned.
- ATP + H+ + dTMP ⇌ ADP + dTDP in the cytosol. ATP:dTMP phosphotransferase (EC 2.7.4.12, 2.7.4.13, 2.7.4.9), encoded by TX50_RS00685.
- ATP + dTDP ⇌ ADP + TTP in the cytosol. ATP:dTDP phosphotransferase (EC 2.7.4.6), encoded by TX50_RS00245.